1950498.0 (lanl/friendlyNets): Thiamine metabolism
Organism: Bacteroidales bacterium UBA3681
5 reactions and 5 genes.
The model file names no subsystems; reactions are grouped by the subsystem or pathway that their identifiers have in BiGG, VMH, KEGG or MetaCyc, so a group may be only a fragment of its pathway.

- 4-Methyl-5--2-phosphoethyl-thiazole + 4-Amino-2-methyl-5-diphosphomethylpyrimidine => Thiamine phosphate + PPi in the cytosol. 2-methyl-4-amino-5-hydroxymethylpyrimidine-diphosphate:4-methyl-5-(2-phosphoethyl)-thiazole 2-methyl-4-aminopyridine-5-methenyltransferase (EC 2.5.1.3), encoded by MDA3823989.1 or MDA3823991.1.
- ATP + H+ + Thiamine phosphate => ADP + TPP in the cytosol. ATP:thiamin-phosphate phosphotransferase (EC 2.7.4.16), encoded by MDA3822729.1 or MDA3822621.1.
- S-Adenosyl-L-methionine + AIR <=> CO + 5'-Deoxyadenosine + Formate + L-Methionine + H+ + 4-Amino-5-phosphomethyl-2-methylpyrimidine in the cytosol. thiC (gene name) (EC 4.1.99.17), encoded by MDA3823992.1.
- 2-(2-Carboxy-4-methylthiazol-5-yl)ethyl phosphate + 2 H+ + 4-Amino-2-methyl-5-diphosphomethylpyrimidine => CO2 + PPi + Thiamine phosphate in the cytosol. thiamine-phosphate diphosphorylase (EC 2.5.1.3), encoded by MDA3823989.1 or MDA3823991.1.
- Pyruvate + H+ + Glyceraldehyde3-phosphate => CO2 + 1-deoxy-D-xylulose5-phosphate in the cytosol. 1-Deoxy-D-xylulose-5-phosphate pyruvate-lyase (carboxylating) (EC 2.2.1.7), no gene assigned.

Genes: MDA3823989.1, MDA3823991.1, MDA3822729.1, MDA3822621.1, MDA3823992.1